One subsystem of 1496.5995.PATRIC.KEGGprot.bhi (csbl/cdifficile_diet_interactions), a genome-scale metabolic model of an organism or community that the file does not name: 24 reactions and 47 genes.
The model file names no subsystems; reactions are grouped by the subsystem or pathway that their identifiers have in BiGG, VMH, KEGG or MetaCyc, so a group may be only a fragment of its pathway.
Identifiers like toc:Toce_1679 are KEGG genes, often of other species, which seem to stand in for this genome's matching genes.

1. 5-Aminopentanoate:lipoate oxidoreductase (cyclizing), EC 1.21.4.1
   (R)-Lipoic acid + 5-Aminopentanoate ⇌ D-Proline + Dihydrolipoate  (cytosol)
   Genes: toc:Toce_1679 or cdf:CD630_32440 or deu:DBW_0111 or aft:BBF96_15365 or ccha:ELD05_12230 or btp:D805_1400 or cdf:CD630_04420 or toc:Toce_1683 or cdf:CD630_32410

2. N4-Acetylaminobutanal:NAD+ oxidoreductase, EC 1.2.1.3
   N4-Acetylaminobutanal + H2O + NAD ⇌ 4-Acetamidobutanoate + NADH + 2 H+  (cytosol)
   Genes: cdf:CD630_22060

3. 4-Aminobutyraldehyde:NAD+ oxidoreductase, EC 1.2.1.3
   4-Aminobutanal + H2O + NADP ⇌ GABA + NADPH + 2 H+  (cytosol)
   Genes: cdf:CD630_22060

4. AGMATINE-DEIMINASE-RXN, EC 3.5.3.12
   Agmatine + H2O → N-Carbamoylputrescine + NH3  (cytosol)
   Genes: hhy:Halhy_4423

5. N-acetyl-L-citrulline amidohydrolase, EC 3.5.1.16
   N-Acetyl-L-citrulline + H2O ⇌ Acetate + Citrulline  (cytosol)
   Genes: cdf:CD630_03030 or nth:Nther_1854

6. 2-N-acetyl-L-ornithine amidohydrolase, EC 3.5.1.14, 3.5.1.16
   H2O + N-Acetylornithine ⇌ Acetate + Ornithine  (cytosol)
   Genes: cdf:CD630_03030 or nth:Nther_1854

7. 2-N-acetyl-L-ornithine:L-glutamate N-acetyltransferase, EC 2.3.1.35
   N-Acetylornithine + L-Glutamate ⇌ Ornithine + N-Acetyl-L-glutamate  (cytosol)
   Genes: cdf:CD630_20330

8. L-Ornithine Ammonia-Lyase (Cyclizing; L-Proline-Forming), EC 4.3.1.12
   Ornithine → L-Proline + NH3  (cytosol)
   Genes: cdf:CD630_05440

9. 1-pyrroline-5-carboxylate reductase, EC 1.5.1.2
   L-Proline + NADP ⇌ 1-Pyrroline-5-carboxylate + NADPH + 2 H+  (cytosol)
   Genes: cdf:CD630_14950 or tphg:FUT81_06700 or fpla:A4U99_07255 or cdf:CD630_32810

10. 1-pyrroline-5-carboxylate reductase, EC 1.5.1.2
   NAD + L-Proline ⇌ NADH + 2 H+ + 1-Pyrroline-5-carboxylate  (cytosol)
   Genes: cdf:CD630_14950 or tphg:FUT81_06700 or fpla:A4U99_07255 or cdf:CD630_32810

11. Proline Racemase, EC 5.1.1.4
   L-Proline → D-Proline  (cytosol)
   Genes: apra:G3A50_21160 or cdf:CD630_32370

12. Carbamoyl-phosphate:L-ornithine carbamoyltransferase, EC 2.1.3.3
   Carbamoylphosphate + Ornithine → Citrulline + Phosphate + H+  (cytosol)
   Genes: csci:HDCHBGLK_00892 or cdf:CD630_20300

13. Ornithine Decarboxylase, EC 4.1.1.17
   Ornithine + H+ → CO2 + Putrescine  (cytosol)
   Genes: nsh:GXM_10276

14. Acetyl-Coa:Putrescine N-Acetyltransferase, EC 2.3.1.57
   Putrescine + Acetyl-CoA → N-Acetylputrescine + CoA + H+  (cytosol)
   Genes: erd:G7062_03840 or cdf:CD630_12120 or bmyc:DJ92_5606 or cad:Curi_c28520 or fno:Fnod_1206

15. L-erythro-4-Hydroxyglutamate:2-oxoglutarate aminotransferase, EC 2.6.1.1, 2.6.1.23
   (2S,4R)-2-amino-4-hydroxypentanedioate + 2-Oxoglutarate ⇌ (2R)-2-hydroxy-4-oxopentanedioate + L-Glutamate  (cytosol)
   Genes: cdf:CD630_13390 or cdf:CD630_01070 or pdc:CDIF630_03092

16. Amino-Acid N-Acetyltransferase, EC 2.3.1.1
   Acetyl-CoA + L-Glutamate → CoA + N-Acetyl-L-glutamate + H+  (cytosol)
   Genes: mfz:AOB57_009545 or cdf:CD630_20330 or psyt:DSAG12_03930 or dsy:DSY1415

17. 4-Guanidinobutanamide amidohydrolase, EC 3.5.1.4
   4-Guanidinobutanamide + H2O → 4-Guanidinobutanoate + NH3  (cytosol)
   Genes: fbt:D770_25305 or vei:Veis_0353 or lagg:B0E33_10030

18. Creatinine amidohydrolase, EC 3.5.2.10
   Creatinine + H2O ⇌ Creatine  (cytosol)
   Genes: crs:FQB35_12790

19. Atp:L-Arginine Nomega-Phosphotransferase, EC 2.7.3.3
   L-Arginine + ATP ⇌ Phosphoarginine + ADP + H+  (cytosol)
   Genes: nsa:Nitsa_0767

20. rxn05124, EC 1.4.3.-, 1.4.3.M3
   gamma-L-Glutamylputrescine + H2O + O2 → gamma-glutamyl-gamma-butyraldehyde + NH3 + H2O2  (cytosol)
   Genes: bcoh:BC6307_06830 or btt:HD73_0482

21. Urea-1-carboxylate amidohydrolase, EC 3.5.1.54
   Allophanate + H2O + 3 H+ → 2 CO2 + 2 NH3  (cytosol)
   Genes: rle:pRL100433 or ndp:E2C04_14660

22. Agmatinase, EC 3.5.3.11
   H2O + Agmatine → Urea + Putrescine  (cytosol)
   Genes: cdc:CD196_0841

23. Creatinine iminohydrolase, EC 3.5.4.1, 3.5.4.21
   H2O + H+ + Creatinine ⇌ N-Methylhydantoin + NH3  (cytosol)
   Genes: loki:Lokiarch_40350

24. N-Methylimidazolidine-2,4-dione amidohydrolase (ATP-hydrolysing), EC 3.5.2.14
   N-Methylhydantoin + 2 H2O + ATP → N-Carbamoylsarcosine + ADP + Phosphate + 2 H+  (cytosol)
   Genes: erf:FIU90_14340

Genes: mfz:AOB57_009545, cdf:CD630_20330, psyt:DSAG12_03930, dsy:DSY1415, toc:Toce_1679, cdf:CD630_32440, deu:DBW_0111, aft:BBF96_15365, ccha:ELD05_12230, btp:D805_1400, cdf:CD630_04420, toc:Toce_1683, cdf:CD630_32410, cdf:CD630_14950, tphg:FUT81_06700, fpla:A4U99_07255, cdf:CD630_32810, cdf:CD630_05440, csci:HDCHBGLK_00892, cdf:CD630_20300, erd:G7062_03840, cdf:CD630_12120, bmyc:DJ92_5606, cad:Curi_c28520, fno:Fnod_1206, apra:G3A50_21160, cdf:CD630_32370, cdf:CD630_22060, hhy:Halhy_4423, cdf:CD630_03030, nth:Nther_1854, cdf:CD630_13390, cdf:CD630_01070, pdc:CDIF630_03092, fbt:D770_25305, vei:Veis_0353, lagg:B0E33_10030, erf:FIU90_14340, crs:FQB35_12790, nsa:Nitsa_0767, bcoh:BC6307_06830, btt:HD73_0482, rle:pRL100433, ndp:E2C04_14660, cdc:CD196_0841, nsh:GXM_10276, loki:Lokiarch_40350

Subsystem: Arginine and proline metabolism